One subsystem of Lactobacillus plantarum strain RI-514 (Tjmoutinho/Lactobacillus), a genome-scale metabolic model of Lactiplantibacillus plantarum: 4 reactions and 6 genes.
The model file names no subsystems; reactions are grouped by the subsystem or pathway that their identifiers have in BiGG, VMH, KEGG or MetaCyc, so a group may be only a fragment of its pathway.

reaction | equation | compartment | EC | gene rule | PMID
Sedoheptulose 1,7-bisphosphate D-glyceraldehyde-3-phosphate-lyase | Sedoheptulose 1,7-bisphosphate <-> Glycerone-phosphate + D-Erythrose4-phosphate | cytosol | 4.1.2.-, 4.1.2.13 | 1590_._383_._peg_._2871 | -
D-Fructose 6-phosphate:D-glyceraldehyde-3-phosphate glycolaldehyde transferase | D-fructose-6-phosphate + Glyceraldehyde3-phosphate <-> D-Xylulose5-phosphate + D-Erythrose4-phosphate | cytosol | 2.2.1.1 | 1590_._383_._peg_._2668 or 1590_._383_._peg_._3058 | -
Sedoheptulose 1,7-bisphosphate 1-phosphohydrolase | H2O + Sedoheptulose 1,7-bisphosphate -> Phosphate + Sedoheptulose7-phosphate | cytosol | 3.1.3.11, 3.1.3.37 | 1590_._383_._peg_._1683 | -
D-fructose-6-phosphate D-erythrose-4-phosphate-lyase (adding phosphate; acetyl-phosphate-forming) | Phosphate + D-fructose-6-phosphate -> H2O + Acetylphosphate + D-Erythrose4-phosphate | cytosol | 4.1.2.22 | 1590_._383_._peg_._1037 or 1590_._383_._peg_._2655 | -

Genes: 1590_._383_._peg_._2871, 1590_._383_._peg_._1683, 1590_._383_._peg_._1037, 1590_._383_._peg_._2655, 1590_._383_._peg_._2668, 1590_._383_._peg_._3058

Subsystem: Carbon fixation in photosynthetic organisms